Path2Models BMID000000142563: Vitamin B6 metabolism
Organism: Staphylococcus warneri (strain SG1)
8 reactions and 4 genes.
The model assigns no subsystems; reactions are grouped by the KEGG pathway of their KEGG reaction, so a group may be only a fragment of its pathway. Arrows are two-way because the pipeline did not curate directions.

- H(+) + pyridoxamine 5'-phosphate(1-) + ADP <-> ATP + pyridoxaminium(1+) in the intracellular. ATP:pyridoxal 5'-phosphotransferase (EC 2.7.1.35), encoded by A284_10410. KEGG R02493.
- H2O + pyridoxamine 5'-phosphate(1-) <-> pyridoxaminium(1+) + phosphate in the intracellular. pyridoxamine-5'-phosphate phosphohydrolase (EC 3.1.3.74), encoded by A284_10410. KEGG R02494.
- H(+) + pyridoxine 5'-phosphate(2-) + ADP <-> ATP + pyridoxine in the intracellular. ATP:pyridoxine 5'-phosphotransferase (EC 2.7.1.-, 2.7.1.35), encoded by A284_10410. KEGG R01909.
- H2O + pyridoxine 5'-phosphate(2-) <-> pyridoxine + phosphate in the intracellular. pyridoxine-5'-phosphate phosphohydrolase (EC 3.1.3.74), encoded by A284_10410. KEGG R01911.
- H2O + 4-(phosphonooxy)-L-threonine <-> 4-hydroxy-L-threonine + phosphate in the intracellular. O-Phospho-4-hydroxy-L-threonine phospho-lyase (adding water) (EC 4.2.3.1), encoded by A284_06985. KEGG R05086.
- H(+) + pyridoxal 5'-phosphate + 3 H2O + L-glutamate + phosphate <-> D-ribulose 5-phosphate(2-) + L-glutamine zwitterion + D-glyceraldehyde 3-phosphate in the intracellular. Pyridoxal 5-phosphate synthase (EC 4.3.3.6), encoded by A284_10750 or A284_10755. KEGG R07456.
- H(+) + pyridoxal 5'-phosphate + ADP <-> ATP + pyridoxal in the intracellular. ATP:pyridoxal 5'-phosphotransferase (EC 2.7.1.35), encoded by A284_10410. KEGG R00174.
- pyridoxal + phosphate <-> pyridoxal 5'-phosphate + H2O in the intracellular. pyridoxal-5'-phosphate phosphohydrolase (EC 3.1.3.74), encoded by A284_10410. KEGG R00173.

Genes: A284_10750, A284_10755, A284_10410, A284_06985